2015_11_23_fitted_model (marichards/methanococcus): Archaeal Lipids
Organism: an organism or community that the file does not name
9 reactions and 6 genes.

1. Dimethylallyl-diphosphate:isopentenyl-diphosphate, EC 2.5.1.1, 2.5.1.10, 2.5.1.29
   Isopentenyldiphosphate + DMAPP <-> PPi + Geranyldiphosphate  (cytosol)
   Genes: mmp0045
   KEGG R01658

2. Geranyl-diphosphate:isopentenyl-diphosphate geranyltrans-transferase, EC 2.5.1.1, 2.5.1.10, 2.5.1.29
   Isopentenyldiphosphate + Geranyldiphosphate <-> PPi + Farnesyldiphosphate  (cytosol)
   Genes: mmp0045
   KEGG R02003

3. trans,trans-Farnesyl-diphosphate:isopentenyl-diphosphate, EC 2.5.1.29
   Isopentenyldiphosphate + Farnesyldiphosphate -> PPi + Geranylgeranyl diphosphate  (cytosol)
   Genes: mmp0045
   KEGG R02061

4. Geranylgeranylglyceryl phosphate synthase, EC 2.5.1.41
   Geranylgeranyl diphosphate + Glycerol-3-phosphate <-> PPi + sn-3-O-(Geranylgeranyl)glycerol 1-phosphate  (cytosol)
   Genes: mmp0007
   KEGG R04158

5. Geranylgeranyl diphosphate:sn-3-O-(geranylgeranyl)glycerol, EC 2.5.1.42
   Geranylgeranyl diphosphate + sn-3-O-(Geranylgeranyl)glycerol 1-phosphate <-> PPi + 2,3-Bis-O-(geranylgeranyl)glycerol 1-phosphate  (cytosol)
   Genes: mmp1677
   KEGG R04520

6. CTP:2,3-bis-O-(geranylgeranyl)-sn-glycerol-1-phosphatecytidylyltransferase, EC 2.7.7.67
   CTP + 2,3-Bis-O-(geranylgeranyl)glycerol 1-phosphate <-> PPi + CDP-2,3-bis-O-(geranylgeranyl)-sn-glycerol  (cytosol)
   Genes: mmp1698
   KEGG R08966

7. Archaetidylserine synthase
   L-Serine + CDP-2,3-bis-O-(geranylgeranyl)-sn-glycerol <-> CMP + Archaetidylserine[c0]  (cytosol)
   Genes: mmp1171

8. Archaetidylserine Digeranylgeranylglycerophospholipid reductase
   8 H2 + Archaetidylserine[c0] <-> Saturated_Archaetidylserine[c0]  (cytosol)
   Genes: mmp0388

9. CDP-Archaeol Digeranylgeranylglycerophospholipid reductase
   8 H2 + CDP-2,3-bis-O-(geranylgeranyl)-sn-glycerol <-> Saturated_CDP-archaeol[c0]  (cytosol)
   Genes: mmp0388